Path2Models BMID000000142191: Polyketide sugar unit biosynthesis
Organism: Neisseria gonorrhoeae TCDC-NG08107
4 reactions and 4 genes.
The model assigns no subsystems; reactions are grouped by the KEGG pathway of their KEGG reaction, so a group may be only a fragment of its pathway. Arrows are two-way because the pipeline did not curate directions.

reaction | equation | compartment | EC | gene rule | PMID
dTDP-6-deoxy-L-talose:NADP+ 4-oxidoreductase | H(+) + dTDP-4-dehydro-6-deoxy-L-mannose(2-) + NADPH <=> NADP(+) + dTDP-6-deoxy-beta-L-mannose | intracellular | 1.1.1.133, 1.1.1.134 | NGTW08_0365 | -
dTDP-4-dehydro-6-deoxy-D-glucose 3,5-epimerase | dTDP-4-dehydro-6-deoxy-L-mannose(2-) <=> dTDP-4-dehydro-6-deoxy-alpha-D-glucose | intracellular | 5.1.3.13 | NGTW08_1902 | -
dTDPglucose 4,6-hydro-lyase | H2O + dTDP-4-dehydro-6-deoxy-alpha-D-glucose <=> dTDP-alpha-D-glucose | intracellular | 4.2.1.46 | NGTW08_1904 | -
dTTP:alpha-D-glucose-1-phosphate thymidylyltransferase | H(+) + diphosphate(3-) + dTDP-alpha-D-glucose <=> H(+) + dTTP(3-) + alpha-D-glucose 1-phosphate(2-) | intracellular | 2.7.7.24, 2.7.7.33 | NGTW08_1903 | -

Genes: NGTW08_0365, NGTW08_1902, NGTW08_1904, NGTW08_1903